# Biosynthesis of cofactors - Devosia rhodophyticola
KEGG pathway drp01240
Organism: Devosia rhodophyticola (Prokaryotes > Bacteria > Alphaproteobacteria > Devosia)
The steps and any description are KEGG's general ones. This genome's genes are matched to them by orthology.
Class: Pathway map

Pyrimidine ribonucleotide biosynthesis, UMP => UDP/UTP,CDP/CTP (module M00052, complete in this genome)
1. UMP <=> UDP. ATP + UMP <=> ADP + UDP (R00158, EC 2.7.4.22). Catalysed by uridylate kinase: pyrH (PSQ90_00030).
2. UDP <=> UTP. ATP + UDP <=> ADP + UTP (R00156, EC 2.7.4.6). Catalysed by nucleoside-diphosphate kinase: ndk (PSQ90_15270).
3. UTP => CTP. ATP + UTP + Ammonia <=> ADP + Orthophosphate + CTP (R00571, EC 6.3.4.2). Catalysed by CTP synthase: PSQ90_16650. Alternatively: ATP + UTP + L-Glutamine + H2O <=> ADP + Orthophosphate + CTP + L-Glutamate (R00573, EC 6.3.4.2). Catalysed by CTP synthase: PSQ90_16650.
4. CTP <=> CDP. ATP + CDP <=> ADP + CTP (R00570, EC 2.7.4.6). Catalysed by nucleoside-diphosphate kinase: ndk.

NAD biosynthesis, aspartate => quinolinate => NAD (module M00115, complete in this genome)
1. L-Aspartate => Iminoaspartate. L-Aspartate + Oxygen <=> Iminoaspartate + Hydrogen peroxide (R00481, EC 1.4.3.16). Catalysed by L-aspartate oxidase: PSQ90_10980.
2. Iminoaspartate => Quinolinate. Quinolinate + 2 H2O + Orthophosphate <=> Iminoaspartate + Glycerone phosphate (R04292, EC 2.5.1.72). Catalysed by quinolinate synthase: nadA (PSQ90_10995).
3. Quinolinate => Nicotinate D-ribonucleotide. Nicotinate D-ribonucleotide + Diphosphate + CO2 <=> Quinolinate + 5-Phospho-alpha-D-ribose 1-diphosphate (R03348, EC 2.4.2.19). Catalysed by nicotinate-nucleotide pyrophosphorylase (carboxylating): nadC (PSQ90_02345).
4. Nicotinate D-ribonucleotide => Deamino-NAD+. ATP + Nicotinate D-ribonucleotide <=> Diphosphate + Deamino-NAD+ (R03005, EC 2.7.7.18). Catalysed by nicotinate-nucleotide adenylyltransferase: PSQ90_10410.
5. Deamino-NAD+ => NAD+. ATP + Deamino-NAD+ + Ammonia <=> AMP + Diphosphate + NAD+ (R00189, EC 6.3.1.5). Catalysed by NAD+ synthase: PSQ90_02460.

Molybdenum cofactor biosynthesis, GTP => molybdenum cofactor (module M00880, complete in this genome)
1. GTP => (8S)-3',8-Cyclo-7,8-dihydroguanosine 5'-triphosphate. GTP + S-Adenosyl-L-methionine + Reduced acceptor <=> (8S)-3',8-Cyclo-7,8-dihydroguanosine 5'-triphosphate + 5'-Deoxyadenosine + L-Methionine + Acceptor (R09394, EC 4.1.99.22). Catalysed by GTP 3',8-cyclase: moaA (PSQ90_02505).
2. (8S)-3',8-Cyclo-7,8-dihydroguanosine 5'-triphosphate => Precursor Z. (8S)-3',8-Cyclo-7,8-dihydroguanosine 5'-triphosphate + H2O <=> Precursor Z + Diphosphate (R11372, EC 4.6.1.17). Catalysed by cyclic pyranopterin monophosphate synthase: moaC (PSQ90_16690).
3. Precursor Z => Molybdopterin. Precursor Z + 2 Thiocarboxy-[sulfur-carrier protein] <=> Molybdopterin + 2 Sulfur-carrier protein (R09395, EC 2.8.1.12). Catalysed by molybdopterin synthase catalytic subunit: PSQ90_12390.
4. Molybdopterin => Adenylated molybdopterin. ATP + Molybdopterin <=> Diphosphate + Adenylated molybdopterin (R09726, EC 2.7.7.75). Catalysed by molybdopterin adenylyltransferase: moaB (PSQ90_03395).
5. Adenylated molybdopterin => Molybdoenzyme molybdenum cofactor. Adenylated molybdopterin + Molybdate <=> Molybdoenzyme molybdenum cofactor + AMP + H2O (R09735, EC 2.10.1.1). Catalysed by molybdopterin molybdotransferase: PSQ90_16695.

Adenine ribonucleotide biosynthesis, IMP => ADP,ATP (module M00049, complete in this genome)
1. IMP => N6-(1,2-Dicarboxyethyl)-AMP. GTP + IMP + L-Aspartate <=> GDP + Orthophosphate + N6-(1,2-Dicarboxyethyl)-AMP (R01135, EC 6.3.4.4). Catalysed by adenylosuccinate synthase: PSQ90_11595.
2. N6-(1,2-Dicarboxyethyl)-AMP => AMP. N6-(1,2-Dicarboxyethyl)-AMP <=> Fumarate + AMP (R01083, EC 4.3.2.2). Catalysed by adenylosuccinate lyase: purB (PSQ90_14480).
3. AMP => ADP. ATP + AMP <=> 2 ADP (R00127, EC 2.7.4.3). Catalysed by adenylate kinase: PSQ90_00340.
4. ADP => ATP. ATP + NDP <=> ADP + Nucleoside triphosphate (R00331, EC 2.7.4.6). Catalysed by nucleoside-diphosphate kinase: ndk.

Lipoic acid biosynthesis, plants and bacteria, octanoyl-ACP => dihydrolipoyl-E2/H (module M00881, complete in this genome)
1. Octanoyl-[acp] => [Lipoyl-carrier protein E2]-N6-octanoyl-L-lysine. Octanoyl-[acp] + Lipoyl-carrier protein E2 <=> [Lipoyl-carrier protein E2]-N6-octanoyl-L-lysine + Acyl-carrier protein (R12427, EC 2.3.1.181). Catalysed by lipoyl(octanoyl) transferase: lipB (PSQ90_00240).
2. [Lipoyl-carrier protein E2]-N6-octanoyl-L-lysine => Enzyme N6-(dihydrolipoyl)lysine. [Lipoyl-carrier protein E2]-N6-octanoyl-L-lysine + [Fe-S] cluster scaffold protein carrying a [4Fe-4S]2+ cluster + 2 S-Adenosyl-L-methionine + 2 Reduced [2Fe-2S] ferredoxin + 8 H+ <=> Enzyme N6-(dihydrolipoyl)lysine + [Fe-S] cluster scaffold protein + 2 Hydrogen sulfide + 4 Fe2+ + 2 L-Methionine + 2 5'-Deoxyadenosine + 2 Oxidized [2Fe-2S] ferredoxin (R12423, EC 2.8.1.8). Catalysed by lipoyl synthase: lipA (PSQ90_16350).
3. From the substrate of step 1: Octanoyl-[acp] => [Glycine cleavage system H]-N6-octanoyl-L-lysine. Octanoyl-[acp] + Glycine cleavage system H <=> [Glycine cleavage system H]-N6-octanoyl-L-lysine + Acyl-carrier protein (R12428, EC 2.3.1.181). Catalysed by lipoyl(octanoyl) transferase: lipB.
4. [Glycine cleavage system H]-N6-octanoyl-L-lysine => Dihydrolipoylprotein. [Glycine cleavage system H]-N6-octanoyl-L-lysine + [Fe-S] cluster scaffold protein carrying a [4Fe-4S]2+ cluster + 2 S-Adenosyl-L-methionine + 2 Reduced [2Fe-2S] ferredoxin + 8 H+ <=> Dihydrolipoylprotein + [Fe-S] cluster scaffold protein + 2 Hydrogen sulfide + 4 Fe2+ + 2 L-Methionine + 2 5'-Deoxyadenosine + 2 Oxidized [2Fe-2S] ferredoxin (R12424, EC 2.8.1.8). Catalysed by lipoyl synthase: lipA.

Glutathione biosynthesis, glutamate => glutathione (module M00118, complete in this genome)
1. L-Glutamate => gamma-L-Glutamyl-L-cysteine. ATP + L-Glutamate + L-Cysteine <=> ADP + Orthophosphate + gamma-L-Glutamyl-L-cysteine (R00894, EC 6.3.2.2). Catalysed by glutamate---cysteine ligase: PSQ90_03635.
2. gamma-L-Glutamyl-L-cysteine => Glutathione. ATP + gamma-L-Glutamyl-L-cysteine + Glycine <=> ADP + Orthophosphate + Glutathione (R00497, EC 6.3.2.3). Catalysed by glutathione synthase: gshB (PSQ90_07950).

Cobalamin biosynthesis, anaerobic, uroporphyrinogen III => sirohydrochlorin => cobyrinate a,c-diamide (module M00924, partly present)
1. Uroporphyrinogen III => Precorrin 2. 2 S-Adenosyl-L-methionine + Uroporphyrinogen III <=> 2 S-Adenosyl-L-homocysteine + Precorrin 2 (R03194, EC 2.1.1.107). Catalysed by uroporphyrin-III C-methyltransferase / precorrin-2 dehydrogenase / sirohydrochlorin ferrochelatase: cysG (PSQ90_14060); uroporphyrin-III C-methyltransferase: cobA (PSQ90_03750).
2. Precorrin 2 => Sirohydrochlorin. Precorrin 2 + NAD+ <=> Sirohydrochlorin + NADH + H+ (R03947, EC 1.3.1.76). Catalysed by uroporphyrin-III C-methyltransferase / precorrin-2 dehydrogenase / sirohydrochlorin ferrochelatase: cysG.
3. Sirohydrochlorin => Cobalt-sirohydrochlorin. Sirohydrochlorin + Cobalt ion <=> Cobalt-sirohydrochlorin + 2 H+ (R05807, EC 4.99.1.3). Catalysed by sirohydrochlorin cobaltochelatase: PSQ90_03790.
4. Cobalt-sirohydrochlorin => Cobalt-factor III. Cobalt-sirohydrochlorin + S-Adenosyl-L-methionine <=> Cobalt-factor III + S-Adenosyl-L-homocysteine (R05808, EC 2.1.1.151). Catalysed by precorrin-2/cobalt-factor-2 C20-methyltransferase: cobI (PSQ90_03775).
5. Cobalt-factor III => Cobalt-precorrin 4. S-Adenosyl-L-methionine + Cobalt-factor III + Reduced acceptor <=> S-Adenosyl-L-homocysteine + Cobalt-precorrin 4 + Acceptor (R11580, EC 2.1.1.272). Catalysed by cobalt-precorrin 5A hydrolase / cobalt-factor III methyltransferase / precorrin-3B C17-methyltransferase: cobJ (PSQ90_03770).
6. Cobalt-precorrin 4 => Cobalt-precorrin 5A. Cobalt-precorrin 4 + S-Adenosyl-L-methionine <=> Cobalt-precorrin 5A + S-Adenosyl-L-homocysteine (R05810, EC 2.1.1.271). Catalysed by precorrin-4/cobalt-precorrin-4 C11-methyltransferase: cobM (PSQ90_03765).
7. Cobalt-precorrin 5A => Cobalt-precorrin 5B. Cobalt-precorrin 5A + H2O <=> Cobalt-precorrin 5B + Acetaldehyde (R07772, EC 3.7.1.12). Catalysed by cobalt-precorrin 5A hydrolase / cobalt-factor III methyltransferase / precorrin-3B C17-methyltransferase: cobJ.
8. Cobalt-precorrin 5B => Cobalt-precorrin 6. Cobalt-precorrin 5B + S-Adenosyl-L-methionine <=> Cobalt-precorrin 6 + S-Adenosyl-L-homocysteine (R07773, EC 2.1.1.195). Catalysed by cobalt-precorrin-5B (C1)-methyltransferase: PSQ90_03755.
9. Cobalt-precorrin 6 => Cobalt-dihydro-precorrin 6. Cobalt-precorrin 6 + NADH + H+ <=> Cobalt-dihydro-precorrin 6 + NAD+ (R05812, EC 1.3.1.106). Catalysed by precorrin-6A/cobalt-precorrin-6A reductase: PSQ90_03760.
10. Cobalt-dihydro-precorrin 6 => Cobalt-precorrin 7. Cobalt-dihydro-precorrin 6 + S-Adenosyl-L-methionine <=> Cobalt-precorrin 7 + S-Adenosyl-L-homocysteine + CO2 (R07774, EC 2.1.1.196). Catalysed by precorrin-6B C5,15-methyltransferase / cobalt-precorrin-6B C5,C15-methyltransferase: cbiE (PSQ90_03780).
11. Cobalt-precorrin 7 => Cobalt-precorrin 8. Cobalt-precorrin 7 + S-Adenosyl-L-methionine <=> Cobalt-precorrin 8 + S-Adenosyl-L-homocysteine (R07775, EC 2.1.1.289). Catalysed by precorrin-6B C5,15-methyltransferase / cobalt-precorrin-6B C5,C15-methyltransferase: cbiE.
12. Cobalt-precorrin 8 <=> Cobyrinate (R05814, EC 5.4.99.60). Catalysed by precorrin-8X/cobalt-precorrin-8 methylmutase: PSQ90_03785.
13. Cobyrinate => Cob(II)yrinate a,c diamide. Cobyrinate + 2 L-Glutamine + 2 ATP + 2 H2O <=> Cob(II)yrinate a,c diamide + 2 L-Glutamate + 2 ADP + 2 Orthophosphate (R05815, EC 6.3.5.11). Catalysed by cobyrinic acid a,c-diamide synthase: PSQ90_03745.

Heme biosynthesis, plants and bacteria, glutamate => heme (module M00121, partly present)
1. L-Glutamate => L-Glutamyl-tRNA(Glu). tRNA(Glu) + L-Glutamate + ATP <=> L-Glutamyl-tRNA(Glu) + Diphosphate + AMP (R05578, EC 6.1.1.17). Catalysed by glutamyl-tRNA synthetase: gltX (PSQ90_02455), gltX (PSQ90_16955).
2. L-Glutamyl-tRNA(Glu) => (S)-4-Amino-5-oxopentanoate. Reaction R04109. No gene is listed for this step.
3. (S)-4-Amino-5-oxopentanoate => 5-Aminolevulinate. 5-Aminolevulinate <=> (S)-4-Amino-5-oxopentanoate (R02272, EC 5.4.3.8). Catalysed by glutamate-1-semialdehyde 2,1-aminomutase: PSQ90_01770, PSQ90_10525.
4. 5-Aminolevulinate => Porphobilinogen. 2 5-Aminolevulinate <=> Porphobilinogen + 2 H2O (R00036, EC 4.2.1.24). Catalysed by porphobilinogen synthase: hemB (PSQ90_01140).
5. Porphobilinogen => Hydroxymethylbilane. 4 Porphobilinogen + H2O <=> Hydroxymethylbilane + 4 Ammonia (R00084, EC 2.5.1.61). Catalysed by hydroxymethylbilane synthase: PSQ90_08400.
6. Hydroxymethylbilane => Uroporphyrinogen III. Hydroxymethylbilane <=> Uroporphyrinogen III + H2O (R03165, EC 4.2.1.75). Catalysed by uroporphyrinogen-III synthase: PSQ90_08405.
7. Uroporphyrinogen III => Coproporphyrinogen III. Uroporphyrinogen III <=> Coproporphyrinogen III + 4 CO2 (R03197, EC 4.1.1.37). Catalysed by uroporphyrinogen decarboxylase: hemE (PSQ90_08165).
8. Coproporphyrinogen III => Protoporphyrinogen IX. Coproporphyrinogen III + Oxygen <=> Protoporphyrinogen IX + 2 CO2 + 2 H2O (R03220, EC 1.3.3.3). Catalysed by coproporphyrinogen III oxidase: hemF (PSQ90_12245).
9. Protoporphyrinogen IX => Protoporphyrin. Protoporphyrinogen IX + 3 Acceptor <=> Protoporphyrin + 3 Reduced acceptor (R12605, EC 1.3.99.-). Catalysed by protoporphyrinogen IX oxidase: hemJ (PSQ90_08170).
10. Protoporphyrin => Heme. Protoporphyrin + Fe2+ <=> Heme + 2 H+ (R00310, EC 4.98.1.1). Catalysed by protoporphyrin/coproporphyrin ferrochelatase: hemH (PSQ90_12465).

Cobalamin biosynthesis, cobyrinate a,c-diamide => cobalamin (module M00122, partly present)
1. Cob(II)yrinate a,c diamide => Adenosyl cobyrinate a,c diamide. 2 ATP + 2 Cob(II)yrinate a,c diamide + [Reduced NADPH---hemoprotein reductase] <=> 2 Triphosphate + 2 Adenosyl cobyrinate a,c diamide + [Oxidized NADPH---hemoprotein reductase] (R12184, EC 2.5.1.17). Catalysed by cob(I)alamin adenosyltransferase: PSQ90_09835; cob(I)alamin adenosyltransferase: cobO (PSQ90_03805).
2. Adenosyl cobyrinate a,c diamide => Adenosyl cobyrinate hexaamide. Adenosyl cobyrinate a,c diamide + 4 L-Glutamine + 4 ATP + 4 H2O <=> Adenosyl cobyrinate hexaamide + 4 L-Glutamate + 4 Orthophosphate + 4 ADP (R05225, EC 6.3.5.10). Catalysed by adenosylcobyric acid synthase: PSQ90_03740.
3. Adenosyl cobyrinate hexaamide => Adenosyl cobinamide. ATP + Adenosyl cobyrinate hexaamide + (R)-1-Aminopropan-2-ol <=> ADP + Orthophosphate + Adenosyl cobinamide (R07302, EC 6.3.1.10). Catalysed by adenosylcobinamide-phosphate synthase: cbiB (PSQ90_03735).
4. Adenosyl cobinamide => Adenosyl cobinamide phosphate. Adenosyl cobinamide + ATP <=> Adenosyl cobinamide phosphate + ADP (R05221, EC 2.7.1.156). Catalysed by adenosylcobinamide kinase / adenosylcobinamide-phosphate guanylyltransferase: cobU (PSQ90_03730). Alternatively: Adenosyl cobinamide + GTP <=> Adenosyl cobinamide phosphate + GDP (R06558, EC 2.7.1.156). Catalysed by adenosylcobinamide kinase / adenosylcobinamide-phosphate guanylyltransferase: cobU.
  Alternative to steps 3-4: Adenosyl cobyrinate hexaamide => Adenosyl cobinamide phosphate. Adenosyl cobyrinate hexaamide + D-1-Aminopropan-2-ol O-phosphate + ATP <=> Adenosyl cobinamide phosphate + ADP + Orthophosphate (R06529, EC 6.3.1.10). Catalysed by adenosylcobinamide-phosphate synthase: cbiB.
5. Adenosyl cobinamide phosphate => Adenosine-GDP-cobinamide. Adenosyl cobinamide phosphate + GTP <=> Adenosine-GDP-cobinamide + Diphosphate (R05222, EC 2.7.7.62). Catalysed by adenosylcobinamide kinase / adenosylcobinamide-phosphate guanylyltransferase: cobU.
6. New starting compound: Dimethylbenzimidazole => N1-(5-Phospho-alpha-D-ribosyl)-5,6-dimethylbenzimidazole. Nicotinate D-ribonucleotide + Dimethylbenzimidazole <=> Nicotinate + N1-(5-Phospho-alpha-D-ribosyl)-5,6-dimethylbenzimidazole + H+ (R04148, EC 2.4.2.21). Catalysed by nicotinate-nucleotide--dimethylbenzimidazole phosphoribosyltransferase: cobT (PSQ90_02530).
7. N1-(5-Phospho-alpha-D-ribosyl)-5,6-dimethylbenzimidazole => alpha-Ribazole. Reaction R04594. No gene is listed for this step.
8. Adenosine-GDP-cobinamide + alpha-Ribazole => Cobamide coenzyme. Cobamide coenzyme + GMP <=> Adenosine-GDP-cobinamide + alpha-Ribazole (R05223, EC 2.7.8.26). Catalysed by adenosylcobinamide-GDP ribazoletransferase: PSQ90_02535.

Cobalamin biosynthesis, aerobic, uroporphyrinogen III => precorrin 2 => cobyrinate a,c-diamide (module M00925, partly present)
1. Uroporphyrinogen III => Precorrin 2. Reaction R03194 (cysG, cobA), as in step 1 of module M00924.
2. Precorrin 2 => Precorrin 3A. S-Adenosyl-L-methionine + Precorrin 2 <=> S-Adenosyl-L-homocysteine + Precorrin 3A + H+ (R03948, EC 2.1.1.130). Catalysed by precorrin-2/cobalt-factor-2 C20-methyltransferase: cobI.
3. Precorrin 3A => Precorrin 3B. Reaction R05217. No gene is listed for this step.
4. Precorrin 3B => Precorrin 4. S-Adenosyl-L-methionine + Precorrin 3B <=> S-Adenosyl-L-homocysteine + Precorrin 4 (R05180, EC 2.1.1.131). Catalysed by cobalt-precorrin 5A hydrolase / cobalt-factor III methyltransferase / precorrin-3B C17-methyltransferase: cobJ.
5. Precorrin 4 => Precorrin 5. S-Adenosyl-L-methionine + Precorrin 4 <=> S-Adenosyl-L-homocysteine + Precorrin 5 (R05181, EC 2.1.1.133). Catalysed by precorrin-4/cobalt-precorrin-4 C11-methyltransferase: cobM.
6. Precorrin 5 => Precorrin 6X. Reaction R05219. No gene is listed for this step.
7. Precorrin 6X => Precorrin 6Y. Precorrin 6Y + NADP+ <=> Precorrin 6X + NADPH + H+ (R05150, EC 1.3.1.54). Catalysed by precorrin-6A/cobalt-precorrin-6A reductase: PSQ90_03760.
8. Precorrin 6Y => Precorrin 8X. 2 S-Adenosyl-L-methionine + Precorrin 6Y <=> 2 S-Adenosyl-L-homocysteine + Precorrin 8X + CO2 (R05149, EC 2.1.1.132). Catalysed by precorrin-6B C5,15-methyltransferase / cobalt-precorrin-6B C5,C15-methyltransferase: cbiE.
9. Precorrin 8X <=> Hydrogenobyrinate (R05177, EC 5.4.99.61). Catalysed by precorrin-8X/cobalt-precorrin-8 methylmutase: PSQ90_03785.
10. Hydrogenobyrinate => Hydrogenobyrinate a,c diamide. Hydrogenobyrinate + 2 L-Glutamine + 2 ATP + 2 H2O <=> Hydrogenobyrinate a,c diamide + 2 Orthophosphate + 2 L-Glutamate + 2 ADP (R05224, EC 6.3.5.9). Catalysed by cobyrinic acid a,c-diamide synthase: PSQ90_03745.
11. Hydrogenobyrinate a,c diamide => Cob(II)yrinate a,c diamide. Hydrogenobyrinate a,c diamide + Cobalt ion + ATP + H2O <=> Cob(II)yrinate a,c diamide + Orthophosphate + ADP + H+ (R05227, EC 6.6.1.2). Catalysed by cobaltochelatase CobN: cobN (PSQ90_03810); cobaltochelatase CobS: cobS (PSQ90_10160); cobaltochelatase CobT: cobT (PSQ90_10150).

Pimeloyl-ACP biosynthesis, BioC-BioH pathway, malonyl-ACP => pimeloyl-ACP (module M00572, partly present)
1. Malonyl-[acyl-carrier protein] => Malonyl-[acp] methyl ester. Reaction R09543. No gene is listed for this step.
2. Malonyl-[acp] methyl ester => 3-Ketoglutaryl-[acp] methyl ester. Malonyl-[acp] methyl ester + Malonyl-[acyl-carrier protein] <=> 3-Ketoglutaryl-[acp] methyl ester + CO2 + Acyl-carrier protein (R10115, EC 2.3.1.179, 2.3.1.41). Catalysed by 3-oxoacyl-[acyl-carrier-protein] synthase I: fabB (PSQ90_07585); 3-oxoacyl-[acyl-carrier-protein] synthase II: fabF (PSQ90_15200).
3. 3-Ketoglutaryl-[acp] methyl ester => 3-Hydroxyglutaryl-[acp] methyl ester. 3-Ketoglutaryl-[acp] methyl ester + NADPH + H+ <=> 3-Hydroxyglutaryl-[acp] methyl ester + NADP+ (R10116, EC 1.1.1.100). Catalysed by 3-oxoacyl-[acyl-carrier protein] reductase: PSQ90_04440, fabG (PSQ90_15190).
4. 3-Hydroxyglutaryl-[acp] methyl ester => Enoylglutaryl-[acp] methyl ester. 3-Hydroxyglutaryl-[acp] methyl ester <=> Enoylglutaryl-[acp] methyl ester + H2O (R10117, EC 4.2.1.59). Catalysed by 3-hydroxyacyl-[acyl-carrier-protein] dehydratase: fabZ (PSQ90_16980).
5. Enoylglutaryl-[acp] methyl ester => Glutaryl-[acp] methyl ester. Enoylglutaryl-[acp] methyl ester + NADPH + H+ <=> Glutaryl-[acp] methyl ester + NADP+ (R10118, EC 1.3.1.10). Catalysed by enoyl-[acyl-carrier protein] reductase I: fabI (PSQ90_12615).
6. Glutaryl-[acp] methyl ester => 3-Ketopimeloyl-[acp] methyl ester. Glutaryl-[acp] methyl ester + Malonyl-[acyl-carrier protein] <=> 3-Ketopimeloyl-[acp] methyl ester + CO2 + Acyl-carrier protein (R10119, EC 2.3.1.179, 2.3.1.41). Catalysed by 3-oxoacyl-[acyl-carrier-protein] synthase I: fabB; 3-oxoacyl-[acyl-carrier-protein] synthase II: fabF.
7. 3-Ketopimeloyl-[acp] methyl ester => 3-Hydroxypimeloyl-[acp] methyl ester. 3-Ketopimeloyl-[acp] methyl ester + NADPH + H+ <=> 3-Hydroxypimeloyl-[acp] methyl ester + NADP+ (R10120, EC 1.1.1.100). Catalysed by 3-oxoacyl-[acyl-carrier protein] reductase: PSQ90_04440, fabG.
8. 3-Hydroxypimeloyl-[acp] methyl ester => Enoylpimeloyl-[acp] methyl ester. 3-Hydroxypimeloyl-[acp] methyl ester <=> Enoylpimeloyl-[acp] methyl ester + H2O (R10121, EC 4.2.1.59). Catalysed by 3-hydroxyacyl-[acyl-carrier-protein] dehydratase: fabZ.
9. Enoylpimeloyl-[acp] methyl ester => Pimeloyl-[acyl-carrier protein] methyl ester. Enoylpimeloyl-[acp] methyl ester + NADPH + H+ <=> Pimeloyl-[acyl-carrier protein] methyl ester + NADP+ (R10122, EC 1.3.1.10). Catalysed by enoyl-[acyl-carrier protein] reductase I: fabI.
10. Pimeloyl-[acyl-carrier protein] methyl ester => Pimeloyl-[acyl-carrier protein]. Reaction R09725. No gene is listed for this step.

Tetrahydrofolate biosynthesis, mediated by ribA and trpF, GTP => THF (module M00840, partly present)
1. GTP => 2,5-Diamino-6-(5-phospho-D-ribosylamino)pyrimidin-4(3H)-one. GTP + 4 H2O <=> Formate + 2,5-Diamino-6-(5-phospho-D-ribosylamino)pyrimidin-4(3H)-one + 2 Orthophosphate (R00425, EC 3.5.4.25). Catalysed by 3,4-dihydroxy 2-butanone 4-phosphate synthase / GTP cyclohydrolase II: ribB (PSQ90_14300).
2. 2,5-Diamino-6-(5-phospho-D-ribosylamino)pyrimidin-4(3H)-one => Dihydroneopterin phosphate. Reaction R11072. No gene is listed for this step.
3. Dihydroneopterin phosphate => 7,8-Dihydroneopterin. Reaction R04621. No gene is listed for this step.
4. 7,8-Dihydroneopterin => 6-(Hydroxymethyl)-7,8-dihydropterin. 7,8-Dihydroneopterin <=> Glycolaldehyde + 6-(Hydroxymethyl)-7,8-dihydropterin (R03504, EC 4.1.2.25). Catalysed by 7,8-dihydroneopterin aldolase/epimerase/oxygenase: folB (PSQ90_00275).
5. 6-(Hydroxymethyl)-7,8-dihydropterin => 6-Hydroxymethyl-7,8-dihydropterin diphosphate. ATP + 6-(Hydroxymethyl)-7,8-dihydropterin <=> AMP + 6-Hydroxymethyl-7,8-dihydropterin diphosphate (R03503, EC 2.7.6.3). Catalysed by 2-amino-4-hydroxy-6-hydroxymethyldihydropteridine diphosphokinase: folK (PSQ90_00280).
6. From the product of step 4: 6-(Hydroxymethyl)-7,8-dihydropterin => Dihydropteroate. 6-(Hydroxymethyl)-7,8-dihydropterin + 4-Aminobenzoate <=> Dihydropteroate + H2O (R03066, EC 2.5.1.15). Catalysed by dihydropteroate synthase: folP (PSQ90_00270).
7. From the product of step 5: 6-Hydroxymethyl-7,8-dihydropterin diphosphate => Dihydropteroate. 6-Hydroxymethyl-7,8-dihydropterin diphosphate + 4-Aminobenzoate <=> Diphosphate + Dihydropteroate (R03067, EC 2.5.1.15). Catalysed by dihydropteroate synthase: folP.
8. Dihydropteroate => Dihydrofolate. ATP + Dihydropteroate + L-Glutamate <=> ADP + Orthophosphate + Dihydrofolate (R02237, EC 6.3.2.12, 6.3.2.17). Catalysed by dihydrofolate synthase / folylpolyglutamate synthase: PSQ90_07035.
9. Dihydrofolate <=> Tetrahydrofolate. Tetrahydrofolate + NAD+ <=> Dihydrofolate + NADH + H+ (R00936, EC 1.5.1.3). Catalysed by dihydrofolate reductase: PSQ90_13865. Alternatively: Tetrahydrofolate + NADP+ <=> Dihydrofolate + NADPH + H+ (R00939, EC 1.5.1.3). Catalysed by dihydrofolate reductase: PSQ90_13865.

Riboflavin biosynthesis, plants and bacteria, GTP => riboflavin/FMN/FAD (module M00125, partly present)
1. GTP => 2,5-Diamino-6-(5-phospho-D-ribosylamino)pyrimidin-4(3H)-one. Reaction R00425 (ribB), as in step 1 of module M00840.
2. 2,5-Diamino-6-(5-phospho-D-ribosylamino)pyrimidin-4(3H)-one => 5-Amino-6-(5'-phosphoribosylamino)uracil. 2,5-Diamino-6-(5-phospho-D-ribosylamino)pyrimidin-4(3H)-one + H2O <=> 5-Amino-6-(5'-phosphoribosylamino)uracil + Ammonia (R03459, EC 3.5.4.26). Catalysed by diaminohydroxyphosphoribosylaminopyrimidine deaminase / 5-amino-6-(5-phosphoribosylamino)uracil reductase: ribD (PSQ90_01105).
3. 5-Amino-6-(5'-phosphoribosylamino)uracil => 5-Amino-6-(5'-phospho-D-ribitylamino)uracil. 5-Amino-6-(5'-phospho-D-ribitylamino)uracil + NADP+ <=> 5-Amino-6-(5'-phosphoribosylamino)uracil + NADPH + H+ (R03458, EC 1.1.1.193). Catalysed by diaminohydroxyphosphoribosylaminopyrimidine deaminase / 5-amino-6-(5-phosphoribosylamino)uracil reductase: ribD.
4. 5-Amino-6-(5'-phospho-D-ribitylamino)uracil => 5-Amino-6-(1-D-ribitylamino)uracil. Reaction R07280. No gene is listed for this step.
5. New starting compound: D-Ribulose 5-phosphate => L-3,4-Dihydroxybutan-2-one 4-phosphate. D-Ribulose 5-phosphate <=> L-3,4-Dihydroxybutan-2-one 4-phosphate + Formate (R07281, EC 4.1.99.12). Catalysed by 3,4-dihydroxy 2-butanone 4-phosphate synthase / GTP cyclohydrolase II: ribB.
6. 5-Amino-6-(1-D-ribitylamino)uracil + L-3,4-Dihydroxybutan-2-one 4-phosphate => 6,7-Dimethyl-8-(D-ribityl)lumazine. 5-Amino-6-(1-D-ribitylamino)uracil + L-3,4-Dihydroxybutan-2-one 4-phosphate <=> 6,7-Dimethyl-8-(D-ribityl)lumazine + 2 H2O + Orthophosphate (R04457, EC 2.5.1.78). Catalysed by 6,7-dimethyl-8-ribityllumazine synthase: PSQ90_01085.
7. 6,7-Dimethyl-8-(D-ribityl)lumazine => Riboflavin. 2 6,7-Dimethyl-8-(D-ribityl)lumazine <=> Riboflavin + 5-Amino-6-(1-D-ribitylamino)uracil (R00066, EC 2.5.1.9). Catalysed by riboflavin synthase: PSQ90_01100.
8. Riboflavin => FMN. Reaction R00549. No gene is listed for this step.
9. FMN => FAD. Reaction R00161. No gene is listed for this step.

De novo pyrimidine biosynthesis, glutamine (+ PRPP) => UMP (module M00051, partly present)
1. L-Glutamine => Carbamoyl phosphate. 2 ATP + L-Glutamine + HCO3- + H2O <=> 2 ADP + Orthophosphate + L-Glutamate + Carbamoyl phosphate (R00575, EC 6.3.5.5). Catalysed by carbamoyl-phosphate synthase large subunit: carB (PSQ90_12740); carbamoyl-phosphate synthase small subunit: carA (PSQ90_12790).
2. Carbamoyl phosphate => N-Carbamoyl-L-aspartate. Carbamoyl phosphate + L-Aspartate <=> Orthophosphate + N-Carbamoyl-L-aspartate (R01397, EC 2.1.3.2). Catalysed by aspartate carbamoyltransferase catalytic subunit: PSQ90_15895.
3. N-Carbamoyl-L-aspartate => (S)-Dihydroorotate. (S)-Dihydroorotate + H2O <=> N-Carbamoyl-L-aspartate (R01993, EC 3.5.2.3). Catalysed by dihydroorotase: PSQ90_05120, PSQ90_12565, pyrC (PSQ90_15890).
4. (S)-Dihydroorotate => Orotate. (S)-Dihydroorotate + Quinone <=> Orotate + Hydroquinone (R01868, EC 1.3.5.2). Catalysed by dihydroorotate dehydrogenase: PSQ90_06415.
5. Orotate + 5-Phospho-alpha-D-ribose 1-diphosphate => Orotidine 5'-phosphate. Orotidine 5'-phosphate + Diphosphate <=> Orotate + 5-Phospho-alpha-D-ribose 1-diphosphate (R01870, EC 2.4.2.10). Catalysed by orotate phosphoribosyltransferase: pyrE (PSQ90_01200).
6. Orotidine 5'-phosphate => UMP. Orotidine 5'-phosphate <=> UMP + CO2 (R00965, EC 4.1.1.23). Catalysed by orotidine-5'-phosphate decarboxylase: pyrF (PSQ90_08035).

Ubiquinone biosynthesis, prokaryotes, chorismate (+ polyprenyl-PP) => ubiquinol (module M00117, partly present)
1. Chorismate <=> 4-Hydroxybenzoate. Reaction R01302. No gene is listed for this step.
2. 4-Hydroxybenzoate + all-trans-Polyprenyl diphosphate => 4-Hydroxy-3-polyprenylbenzoate. all-trans-Polyprenyl diphosphate + 4-Hydroxybenzoate <=> 4-Hydroxy-3-polyprenylbenzoate + Diphosphate (R05000, EC 2.5.1.39). Catalysed by 4-hydroxybenzoate polyprenyltransferase: ubiA (PSQ90_03645).
3. 4-Hydroxy-3-polyprenylbenzoate => 2-Polyprenylphenol. Reaction R04985. No gene is listed for this step.
4. 2-Polyprenylphenol => 2-Polyprenyl-6-hydroxyphenol. Reaction R08768. No gene is listed for this step.
5. 2-Polyprenyl-6-hydroxyphenol => 2-Polyprenyl-6-methoxyphenol. 2-Polyprenyl-6-hydroxyphenol + S-Adenosyl-L-methionine <=> 2-Polyprenyl-6-methoxyphenol + S-Adenosyl-L-homocysteine (R08769, EC 2.1.1.222). Catalysed by 2-polyprenyl-6-hydroxyphenyl methylase / 3-demethylubiquinone-9 3-methyltransferase: ubiG (PSQ90_10285).
6. 2-Polyprenyl-6-methoxyphenol => 2-Methoxy-6-all-trans-polyprenyl-1,4-benzoquinol. 2-Polyprenyl-6-methoxyphenol + Oxygen <=> 2-Methoxy-6-all-trans-polyprenyl-1,4-benzoquinol + H2O (R12658, EC 1.14.13.-). Catalysed by 2-octaprenyl-6-methoxyphenol hydroxylase: PSQ90_08260, PSQ90_16060.
7. 2-Methoxy-6-all-trans-polyprenyl-1,4-benzoquinol => 5-Methoxy-2-methyl-3-(all-trans-polyprenyl)benzene-1,4-diol. S-Adenosyl-L-methionine + 2-Methoxy-6-all-trans-polyprenyl-1,4-benzoquinol <=> S-Adenosyl-L-homocysteine + 5-Methoxy-2-methyl-3-(all-trans-polyprenyl)benzene-1,4-diol (R09737, EC 2.1.1.201). Catalysed by demethylmenaquinone methyltransferase / 2-methoxy-6-polyprenyl-1,4-benzoquinol methylase: ubiE (PSQ90_05615).
8. 5-Methoxy-2-methyl-3-(all-trans-polyprenyl)benzene-1,4-diol => 3-Demethylubiquinol. Reaction R12067. No gene is listed for this step.
9. 3-Demethylubiquinol => Ubiquinol. S-Adenosyl-L-methionine + 3-Demethylubiquinol <=> S-Adenosyl-L-homocysteine + Ubiquinol (R12657, EC 2.1.1.64). Catalysed by 2-polyprenyl-6-hydroxyphenyl methylase / 3-demethylubiquinone-9 3-methyltransferase: ubiG.

C1-unit interconversion, prokaryotes (module M00140, partly present)
1. Tetrahydrofolate => 5,10-Methylenetetrahydrofolate. 5,10-Methylenetetrahydrofolate + Glycine + H2O <=> Tetrahydrofolate + L-Serine (R00945, EC 2.1.2.1). Catalysed by glycine hydroxymethyltransferase: PSQ90_01115.
2. 5,10-Methylenetetrahydrofolate <=> 5,10-Methenyltetrahydrofolate. 5,10-Methylenetetrahydrofolate + NADP+ <=> 5,10-Methenyltetrahydrofolate + NADPH (R01220, EC 1.5.1.5). Catalysed by methylenetetrahydrofolate dehydrogenase (NADP+) / methenyltetrahydrofolate cyclohydrolase: PSQ90_14985, folD (PSQ90_16480).
3. 5,10-Methenyltetrahydrofolate <=> 10-Formyltetrahydrofolate. 5,10-Methenyltetrahydrofolate + H2O <=> 10-Formyltetrahydrofolate + H+ (R01655, EC 3.5.4.9). Catalysed by methylenetetrahydrofolate dehydrogenase (NADP+) / methenyltetrahydrofolate cyclohydrolase: PSQ90_14985, folD.
4. 10-Formyltetrahydrofolate => Tetrahydrofolate. Reaction R00943. No gene is listed for this step.

Coenzyme A biosynthesis, pantothenate => CoA (module M00120, partly present)
1. Pantothenate => D-4'-Phosphopantothenate. ATP + Pantothenate <=> ADP + D-4'-Phosphopantothenate (R03018, EC 2.7.1.33). Catalysed by type I pantothenate kinase: coaA (PSQ90_08070).
2. D-4'-Phosphopantothenate => (R)-4'-Phosphopantothenoyl-L-cysteine. Reaction R04230 or R04231. No gene is listed for this step.
3. (R)-4'-Phosphopantothenoyl-L-cysteine => Pantetheine 4'-phosphate. Reaction R03269. No gene is listed for this step.
4. Pantetheine 4'-phosphate => Dephospho-CoA. ATP + Pantetheine 4'-phosphate <=> Diphosphate + Dephospho-CoA (R03035, EC 2.7.7.3). Catalysed by pantetheine-phosphate adenylyltransferase: coaD (PSQ90_15980).
5. Dephospho-CoA => CoA. ATP + Dephospho-CoA <=> ADP + CoA (R00130, EC 2.7.1.24). Catalysed by dephospho-CoA kinase: coaE (PSQ90_08150).

Further reactions
  4-Amino-5-hydroxymethyl-2-methylpyrimidine diphosphate + 2-(2-Carboxy-4-methylthiazol-5-yl)ethyl phosphate => Thiamin monophosphate. 4-Amino-5-hydroxymethyl-2-methylpyrimidine diphosphate + 2-(2-Carboxy-4-methylthiazol-5-yl)ethyl phosphate <=> Thiamin monophosphate + Diphosphate + CO2 (R10712, EC 2.5.1.3). Catalysed by thiamine-phosphate pyrophosphorylase: PSQ90_11420.
  Demethylmenaquinol => Menaquinol. Demethylmenaquinol + S-Adenosyl-L-methionine <=> Menaquinol + S-Adenosyl-L-homocysteine (R09736, EC 2.1.1.163). Catalysed by demethylmenaquinone methyltransferase / 2-methoxy-6-polyprenyl-1,4-benzoquinol methylase: ubiE.
  Coproporphyrin III => Fe-coproporphyrin III. Fe-coproporphyrin III + 2 H+ <=> Coproporphyrin III + Fe2+ (R11329, EC 4.99.1.9). Catalysed by protoporphyrin/coproporphyrin ferrochelatase: hemH.
  Glycine => 5-Aminolevulinate. Succinyl-CoA + Glycine <=> 5-Aminolevulinate + CoA + CO2 (R00830, EC 2.3.1.37). Catalysed by 5-aminolevulinate synthase: hemA (PSQ90_04460).
  Sirohydrochlorin => Siroheme. Siroheme + 2 H+ <=> Fe2+ + Sirohydrochlorin (R02864, EC 4.99.1.4). Catalysed by uroporphyrin-III C-methyltransferase / precorrin-2 dehydrogenase / sirohydrochlorin ferrochelatase: cysG.
  D-Glucose 1-phosphate => UDP-glucose. UTP + D-Glucose 1-phosphate <=> Diphosphate + UDP-glucose (R00289, EC 2.7.7.9). Catalysed by UTP--glucose-1-phosphate uridylyltransferase: galU (PSQ90_11040).
  UDP-glucose => UDP-glucuronate. UDP-glucose + H2O + 2 NAD+ <=> UDP-glucuronate + 2 NADH + 2 H+ (R00286, EC 1.1.1.22). Catalysed by UDPglucose 6-dehydrogenase: PSQ90_00780.
  L-Gulonate => L-Gulono-1,4-lactone. L-Gulono-1,4-lactone + H2O <=> L-Gulonate (R02933, EC 3.1.1.17). Catalysed by gluconolactonase: PSQ90_10930, PSQ90_13030.
  2-Oxo-3-hydroxy-4-phosphobutanoate <=> O-Phospho-4-hydroxy-L-threonine. O-Phospho-4-hydroxy-L-threonine + 2-Oxoglutarate <=> 2-Oxo-3-hydroxy-4-phosphobutanoate + L-Glutamate (R05085, EC 2.6.1.52). Catalysed by phosphoserine aminotransferase: PSQ90_11580.
  3-Amino-2-oxopropyl phosphate => Pyridoxine phosphate. 3-Amino-2-oxopropyl phosphate + 1-Deoxy-D-xylulose 5-phosphate <=> Pyridoxine phosphate + Orthophosphate + 2 H2O (R05838, EC 2.6.99.2). Catalysed by pyridoxine 5-phosphate synthase: PSQ90_13930.
  Pyridoxine phosphate => Pyridoxal phosphate. Pyridoxine phosphate + Oxygen <=> Hydrogen peroxide + Pyridoxal phosphate (R00278, EC 1.4.3.5). Catalysed by pyridoxamine 5'-phosphate oxidase: pdxH (PSQ90_03300).
  Thiamine => Thiamin diphosphate. ATP + Thiamine <=> AMP + Thiamin diphosphate (R00619, EC 2.7.6.2). Catalysed by thiamine pyrophosphokinase: PSQ90_11625.
  L-Valine <=> 3-Methyl-2-oxobutanoic acid. L-Valine + 2-Oxoglutarate <=> 3-Methyl-2-oxobutanoic acid + L-Glutamate (R01214, EC 2.6.1.42). Catalysed by branched-chain amino acid aminotransferase: PSQ90_01780, PSQ90_12385.
  Long-chain acyl-[acyl-carrier protein] => Pimeloyl-[acyl-carrier protein]. Long-chain acyl-[acyl-carrier protein] + 2 Reduced flavodoxin + 3 Oxygen <=> Pimeloyl-[acyl-carrier protein] + n-Alkanal + 2 Oxidized flavodoxin + 3 H2O (R10123, EC 1.14.14.46). Catalysed by pimeloyl-[acyl-carrier protein] synthase: PSQ90_06605.
  3-Aminopropanal => beta-Alanine. 3-Aminopropanal + NAD+ + H2O <=> beta-Alanine + NADH + H+ (R00904, EC 1.2.1.3). Catalysed by aldehyde dehydrogenase (NAD+): PSQ90_04850.
  Chorismate => 4-Amino-4-deoxychorismate. Chorismate + L-Glutamine <=> 4-Amino-4-deoxychorismate + L-Glutamate (R01716, EC 2.6.1.85). Catalysed by para-aminobenzoate synthetase / 4-amino-4-deoxychorismate lyase: pabB (PSQ90_08000).
  4-Amino-4-deoxychorismate => 4-Aminobenzoate. 4-Amino-4-deoxychorismate <=> 4-Aminobenzoate + Pyruvate (R05553, EC 4.1.3.38). Catalysed by para-aminobenzoate synthetase / 4-amino-4-deoxychorismate lyase: pabB.
  Heme => Heme O. Heme + H2O + trans,trans-Farnesyl diphosphate <=> Heme O + Diphosphate (R07411, EC 2.5.1.141). Catalysed by heme o synthase: PSQ90_03595.
  Heme O => Heme A. Heme O + H2O + 2 Acceptor <=> Heme A + 2 Reduced acceptor (R07412, EC 1.17.99.9). Catalysed by heme a synthase: PSQ90_00855.
  GTP => 7,8-Dihydroneopterin 3'-triphosphate. GTP + H2O <=> 7,8-Dihydroneopterin 3'-triphosphate + Formate (R00424, EC 3.5.4.16). Catalysed by GTP cyclohydrolase IA: folE (PSQ90_14645).
  4-Methyl-5-(2-phosphooxyethyl)thiazole + 4-Amino-5-hydroxymethyl-2-methylpyrimidine diphosphate => Thiamin monophosphate. 4-Amino-5-hydroxymethyl-2-methylpyrimidine diphosphate + 4-Methyl-5-(2-phosphooxyethyl)thiazole <=> Diphosphate + Thiamin monophosphate (R03223, EC 2.5.1.3). Catalysed by thiamine-phosphate pyrophosphorylase: PSQ90_11420.
  NAD+ => NADP+. ATP + NAD+ <=> ADP + NADP+ (R00104, EC 2.7.1.23). Catalysed by NAD+ kinase: PSQ90_14710.
  Dihydrofolate <=> Folate. Dihydrofolate + NAD+ <=> Folate + NADH + H+ (R02235, EC 1.5.1.3). Catalysed by dihydrofolate reductase: PSQ90_13865.
  Folate => Tetrahydrofolate. Tetrahydrofolate + 2 NAD+ <=> Folate + 2 NADH + 2 H+ (R00937, EC 1.5.1.3). Catalysed by dihydrofolate reductase: PSQ90_13865.
  Tetrahydrofolate <=> THF-L-glutamate. ATP + Tetrahydrofolate + L-Glutamate <=> ADP + Orthophosphate + THF-L-glutamate (R00942, EC 6.3.2.17). Catalysed by dihydrofolate synthase / folylpolyglutamate synthase: PSQ90_07035.
  Folate => Tetrahydrofolate. Tetrahydrofolate + 2 NADP+ <=> Folate + 2 NADPH + 2 H+ (R00940, EC 1.5.1.3). Catalysed by dihydrofolate reductase: PSQ90_13865.
  Dihydrofolate <=> Folate. Dihydrofolate + NADP+ <=> Folate + NADPH + H+ (R02236, EC 1.5.1.3). Catalysed by dihydrofolate reductase: PSQ90_13865.
  UDP-glucuronate <=> UDP-D-galacturonate (R01385, EC 5.1.3.6). Catalysed by UDP-glucuronate 4-epimerase: PSQ90_00775.
  Enzyme N6-(dihydrolipoyl)lysine <=> Enzyme N6-(lipoyl)lysine. Enzyme N6-(dihydrolipoyl)lysine + NAD+ <=> Enzyme N6-(lipoyl)lysine + NADH + H+ (R07618, EC 1.8.1.4). Catalysed by dihydrolipoyl dehydrogenase: lpdA (PSQ90_08940), lpdA (PSQ90_16345).
  L-Methionine => S-Adenosyl-L-methionine. Orthophosphate + Diphosphate + S-Adenosyl-L-methionine <=> ATP + L-Methionine + H2O (R00177, EC 2.5.1.6). Catalysed by S-adenosylmethionine synthetase: metK (PSQ90_06285).
  Nicotinamide => Nicotinate. Nicotinamide + H2O <=> Nicotinate + Ammonia (R01268, EC 3.5.1.19). Catalysed by nicotinamidase/pyrazinamidase: pncA (PSQ90_07995).
  Nicotinate => Nicotinate D-ribonucleotide. Nicotinate D-ribonucleotide + Diphosphate + ADP + Orthophosphate <=> Nicotinate + 5-Phospho-alpha-D-ribose 1-diphosphate + ATP + H2O + H+ (R01724, EC 6.3.4.21). Catalysed by nicotinate phosphoribosyltransferase: pncB (PSQ90_06845).
  Cob(I)alamin => Cobamide coenzyme. ATP + Cob(I)alamin <=> Triphosphate + Cobamide coenzyme (R01492, EC 2.5.1.17). Catalysed by cob(I)alamin adenosyltransferase: PSQ90_09835; cob(I)alamin adenosyltransferase: cobO.
  L-Cysteine => [Enzyme]-S-sulfanylcysteine. [Enzyme]-cysteine + L-Cysteine <=> [Enzyme]-S-sulfanylcysteine + L-Alanine (R07460, EC 2.8.1.7). Catalysed by cysteine desulfurase: PSQ90_15650.
  7,8-Dihydrobiopterin => Tetrahydrobiopterin. Tetrahydrobiopterin + NADP+ <=> 7,8-Dihydrobiopterin + NADPH + H+ (R11765, EC 1.5.1.3). Catalysed by dihydrofolate reductase: PSQ90_13865.
  THF-polyglutamate <=> THF-polyglutamate. ATP + THF-polyglutamate(n) + L-Glutamate <=> ADP + Orthophosphate + THF-polyglutamate(n+1) (R04241, EC 6.3.2.17). Catalysed by dihydrofolate synthase / folylpolyglutamate synthase: PSQ90_07035.

Modules complete in this genome
  Adenine ribonucleotide biosynthesis, IMP => ADP,ATP (M00049)
  Pyrimidine ribonucleotide biosynthesis, UMP => UDP/UTP,CDP/CTP (M00052)
  NAD biosynthesis, aspartate => quinolinate => NAD (M00115)
  Glutathione biosynthesis, glutamate => glutathione (M00118)
  Lipoic acid biosynthesis, plants and bacteria, octanoyl-ACP => dihydrolipoyl-E2/H (M00881)
  Molybdenum cofactor biosynthesis, GTP => molybdenum cofactor (M00880)
